Cardiolipin Biosynthesis CL(8:0/15:0/19:0/24:0) (SMP0310888)

Organism: Mus musculus
Category: Metabolite Pathway / Metabolic

Description
Cardiolipin (CL) is an important component of the inner mitochondrial membrane where it constitutes about 20% of the total lipid composition. It is essential for the optimal function of numerous enzymes that are involved in mitochondrial energy metabolism (Wikipedia). Cardiolipin biosynthesis occurs mainly in the mitochondria, but there also exists an alternative synthesis route for CDP-diacylglycerol that takes place in the endoplasmic reticulum. This second route may supplement this pathway. All membrane-localized enzymes are coloured dark green in the image. First, dihydroxyacetone phosphate (or glycerone phosphate) from glycolysis is used by the cytosolic enzyme glycerol-3-phosphate dehydrogenase [NAD(+)] to synthesize sn-glycerol 3-phosphate. Second, the mitochondrial outer membrane enzyme glycerol-3-phosphate acyltransferase esterifies an acyl-group to the sn-1 position of sn-glycerol 3-phosphate to form 1-acyl-sn-glycerol 3-phosphate (lysophosphatidic acid or LPA). Third, the enzyme 1-acyl-sn-glycerol-3-phosphate acyltransferase converts LPA into phosphatidic acid (PA or 1,2-diacyl-sn-glycerol 3-phosphate) by esterifying an acyl-group to the sn-2 position of the glycerol backbone. PA is then transferred to the inner mitochondrial membrane to continue cardiolipin synthesis. Fourth, magnesium-dependent phosphatidate cytidylyltransferase catalyzes the conversion of PA into CDP-diacylglycerol. Fifth, CDP-diacylglycerol--glycerol-3-phosphate 3-phosphatidyltransferase synthesizes phosphatidylglycerophosphate (PGP). Sixth, phosphatidylglycerophosphatase and protein-tyrosine phosphatase dephosphorylates PGP to form phosphatidylglycerol (PG). Last, cardiolipin synthase catalyzes the synthesis of cardiolipin by transferring a phosphatidyl group from a second CDP-diacylglycerol to PG. It requires a divalent metal cation cofactor.

Reactions among these elements
1. Dihydroxyacetone phosphate + NADH => Glycerol 3-phosphate + NAD; catalysed by Glycerol-3-phosphate dehydrogenase [NAD(+)], cytoplasmic (Gpd1)
2. Octanoyl-CoA + Glycerol 3-phosphate => Coenzyme A + LysoPA(8:0/0:0); catalysed by Glycerol-3-phosphate acyltransferase (Gpam)
3. LysoPA(8:0/0:0) + Pentadecanoyl-CoA => Coenzyme A + PA(8:0/15:0); catalysed by 1-Acyl-sn-glycerol-3-phosphate acyltransferase epsilon

Proteins
Glycerol-3-phosphate dehydrogenase [NAD(+)], cytoplasmic (Gpd1, P13707); Glycerol-3-phosphate dehydrogenase [NAD(+)], cytoplasmic (Gpd1, Q5DTS5); 1-Acyl-sn-glycerol-3-phosphate acyltransferase epsilon (Agpat5, Q9D1E8); 1-acyl-sn-glycerol-3-phosphate acyltransferase epsilon (Agpat5, Q8CGN6); Phosphatidate cytidylyltransferase 2 (Cds2, Q99L43); Phosphatidate cytidylyltransferase 2 (Cds2, Q6NSU1); CDP-diacylglycerol--glycerol-3-phosphate 3-phosphatidyltransferase, mitochondrial (Pgs1, Q8BHF7); CDP-diacylglycerol--glycerol-3-phosphate 3-phosphatidyltransferase, mitochondrial (Pgs1, Q8R4R7); Phosphatidylglycerophosphatase and protein-tyrosine phosphatase 1 (Ptpmt1, Q66GT5); Phosphatidylglycerophosphatase and protein-tyrosine phosphatase 1 (Ptpmt1, Q9D622); Glycerol-3-phosphate acyltransferase; Cardiolipin synthase

Genes in the diagram
Gpam, Crls1

Metabolites
Coenzyme A; Cytidine monophosphate; Cytidine triphosphate; Dihydroxyacetone phosphate; Glycerol 3-phosphate; Hydrogen Ion; LysoPA(8:0/0:0); NAD; NADH; Octanoyl-CoA; PA(8:0/15:0); Pentadecanoyl-CoA; PG(16:0/16:0); Phosphate; Pyrophosphate; Water

References
PMID 3027100, PMID 3755721, PMID 3015943, PMID 1721057, PMID 16682971, PMID 16141072